AGORA2 Enterococcus faecalis CH136: Arginine and proline metabolism
Organism: Enterococcus faecalis CH136
15 reactions and 21 genes.

1. 5-deoxyadenosine nuclosidase
   5-Deoxyadenosine + H2O → 5-deoxyribose + Adenine  (cytosol)

2. Adenosylmethionine Decarboxylase, EC 4.1.1.50
   S-Adenosyl-L-methionine + H+ → S-Adenosylmethioninamine + CO2  (cytosol)

3. Agmantine deiminase, EC 3.5.3.12
   agmatinium(2+) + H2O → N-Carbamoylputrescine + Ammonium  (cytosol)
   Genes: UME_RS07970

4. Arginine deiminase, EC 3.5.3.6
   L-arginine + H2O → L-citrulline + Ammonium  (cytosol)
   Genes: UME_RS04555

5. Carbamate kinase, EC 2.7.2.2
   ATP + CO2 + Ammonium ⇌ ADP + Carbamoyl phosphate + 2 H+  (cytosol)
   Genes: UME_RS07975 or UME_RS15690 or UME_RS04565 or UME_RS06505

6. L-Erythro-4-Hydroxyglutamate:2-Oxoglutarate Aminotransferase, EC 2.6.1.1
   2-Oxoglutarate + erythro-4-hydroxy-L-glutamate(1-) → 4-hydroxy-2-oxoglutarate(2-) + L-glutamate  (cytosol)
   Genes: UME_RS14690 or UME_RS08665 or UME_RS04610

7. 2-dehydro-3-deoxy-phosphogluconate aldolase, EC 4.1.2.14
   4-hydroxy-2-oxoglutarate(2-) ⇌ glyoxylate + Pyruvate  (cytosol)
   Genes: (UME_RS06685 or UME_RS19105 or UME_RS14860) and (UME_RS14860 or UME_RS06685 or UME_RS19105)

8. glutamate 5-kinase, EC 2.7.2.11
   ATP + L-glutamate → ADP + L-Glutamate 5-phosphate  (cytosol)
   Genes: 1158661.3.88.peg

9. Glutamate-5-semialdehyde dehydrogenase, reversible, EC 1.2.1.41
   L-Glutamate 5-phosphate + H+ + NADPH ⇌ L-Glutamate 5-semialdehyde + NADP+ + phosphate  (cytosol)
   Genes: 1158661.3.87.peg

10. ornithine transacetylase, EC 2.3.1.35
   N(2)-acetyl-L-ornithine + L-glutamate ⇌ N-acetyl-L-glutamate(2-) + Ornithine  (cytosol)
   Genes: 1158661.3.2240_17.peg or 1158661.3.2957_17.peg

11. ornithine cyclodeaminase, EC 4.3.1.12
   Ornithine → Ammonium + L-proline  (cytosol)
   Genes: 1158661.3.161.peg or 1158661.3.608.peg

12. L-ProlineNADP+ 5-oxidoreductase, EC 1.5.1.2
   NADP+ + L-proline ⇌ 1-Pyrroline-5-carboxylate + 2 H+ + NADPH  (cytosol)
   Genes: UME_RS15095 or UME_RS09000

13. L-ProlineNAD+ 5-Oxidoreductase, EC 1.5.1.2, 1.5.99.8
   NAD+ + L-proline → 1-Pyrroline-5-carboxylate + 2 H+ + NADH  (cytosol)
   Genes: UME_RS15095 or UME_RS09000

14. ornithine transaminase, EC 2.6.1.13
   2-Oxoglutarate + Ornithine → L-Glutamate 5-semialdehyde + L-glutamate  (cytosol)

15. methylthioadenosine nucleosidase, EC 3.2.2.16
   5-Methylthioadenosine + H2O → 5-Methylthio-D-ribose + Adenine  (cytosol)
   Genes: UME_RS16540 and UME_RS16540